Galactose metabolism in Mus musculus
Subsystem of all_models_refined (auz107/DS_Lab), a genome-scale metabolic model of Mus musculus. It holds 12 reactions and 20 genes.

1. GALK
   ATP C10H12N5O13P3 + D-Galactose -> ADP C10H12N5O10P2 + Alpha-D-Galactose 1-phosphate + H+  (cytosol)
   Genes: (Galk1) or (Galk2) or (Galk2)

2. Galactose 1 phosphate uridylyltransferase (GALT), EC 2.7.7.10, 2.7.7.64
   Alpha-D-Galactose 1-phosphate + H+ + UTP C9H11N2O15P3 <-> Diphosphate + UDPgalactose  (cytosol)
   Genes: (Galt) or (Galt) or (Galt)

3. UDPglucose 4-epimerase (UDPG4E), EC 5.1.3.2
   UDPglucose <-> UDPgalactose  (cytosol)
   Genes: (Gale) or (Gale)

4. UDPglucose--hexose-1-phosphate uridylyltransferase (UGLT), EC 2.7.7.12
   Alpha-D-Galactose 1-phosphate + UDPglucose <-> D-Glucose 1-phosphate + UDPgalactose  (cytosol)
   Genes: (Galt) or (Galt) or (Galt)

5. GALU
   D-Glucose 1-phosphate + H+ + UTP C9H11N2O15P3 <-> Diphosphate + UDPglucose  (cytosol)
   Genes: (Ugp2) or (7359) or (Ugp2)

6. D-Galactose:NADP+ 1-oxidoreductase (GALOR), EC 1.1.1.21
   D-Galactose + H+ + NADPH <-> Galactitol + NADP+  (cytosol)
   Genes: (Akr1b1) or (Akr1a1) or (Akr1a1)

7. Ketohexokinase (D-tagatose) (KHK3)
   ATP C10H12N5O13P3 + tagat__D -> ADP C10H12N5O10P2 + H+ + D-Tagatose-1-phosphate  (cytosol)
   Genes: (Khk) or (Khk)

8. D-Tagatose 1-phosphate D-glyceraldehyde-3-phosphate-lyase (FBA5)
   D-Tagatose-1-phosphate <-> Dihydroxyacetone phosphate + D-Glyceraldehyde  (cytosol)
   Genes: Aldob

9. B-galactosidase, extracellular (LACZe), EC 3.2.1.108, 3.2.1.23
   H2O + Lactose C12H22O11 -> D-Galactose + D-Glucose  (extracellular space)
   Genes: Lct

10. B-galactosidase,lysosomal (LACZly), EC 3.2.1.108, 3.2.1.23
   H2O + Lactose C12H22O11 -> D-Galactose + D-Glucose  (lysosome)
   Genes: (Ctsa) and (Glb1) and (Galns) and (Neu1) or (Ctsa) and (Glb1)

11. Sucrose hydrolyzing enxyme  extracellular (SUCRe), EC 2.4.1.10, 2.4.1.4, 2.4.1.9
   H2O + Sucrose C12H22O11 -> D-Fructose + D-Glucose  (extracellular space)
   Genes: (Sis) or (Mgam)

12. UDPgalactose:D-glucose 4-beta-D-galactosyltransferase, Golgi apparatus (UGALGTg), EC 2.4.1.22
   D-Glucose + UDPgalactose -> H+ + Lactose C12H22O11 + UDP C9H11N2O12P2  (Golgi apparatus)
   Genes: (Lalba) and (B4galt1) or (B4galt2) or (B4galt2)